91892.16 (emmamglass/PATHGENN): Phenylalanine metabolism
Organism: Legionella pneumophila subsp. fraseri
21 reactions and 33 genes.
The model file names no subsystems; reactions are grouped by the subsystem or pathway that their identifiers have in BiGG, VMH, KEGG or MetaCyc, so a group may be only a fragment of its pathway.
Gene identifiers with a prefix, such as bba:Bd1456, appear to be sequence matches in KEGG and can belong to other species.

1. 3-(3-Hydroxyphenyl)Propanoate,Nadh:Oxygen Oxidoreductase (2-Hydroxylating) (rxn04601_c), EC 1.14.13.127
   Dihydro-3-coumaric acid + NADH + O2 + H+ -> 2,3-Dihydroxyphenylpropanoate + H2O + NAD  (cytosol)
   Genes: bba:Bd1456

2. (2E)-3-(3-Hydroxyphenyl)Prop-2-Enoate,Nadh:Oxygen Oxidoreductase (2-Hydroxylating) (rxn04602_c), EC 1.14.13.127
   3-Coumaric acid + NADH + O2 + H+ -> 2,3-dihydroxicinnamic acid + H2O + NAD  (cytosol)
   Genes: bba:Bd1456

3. trans-Cinnamate,NADH:oxygen oxidoreductase (2,3-hydroxylating) (rxn04598_c), EC 1.14.12.19
   (E)-Cinnamate + NADH + O2 + H+ -> cis-3-(3-Carboxyethenyl)-3,5-cyclohexadiene-1,2-diol + NAD  (cytosol)
   Genes: mhd:Marky_1898 or sauo:BV401_13670

4. Aminephen-Rxn.P (rxn19157_c), EC 1.4.3.21, 1.4.3.4, 1.4.3.6
   Phenethylamine + H2O + O2 -> alpha-Tolualdehyde + NH3 + H2O2  (cytosol)
   Genes: lpe:lp12_2898

5. 2,3-Dehydroadipyl-Coa Hydratase (rxn37816_c), EC 4.2.1.17
   (3S)-3-Hydroxyadipyl-CoA <-> 5-Carboxy-2-pentenoyl-CoA + H2O  (cytosol)
   Genes: dex:HWD60_13890 or lpc:LPC_1023 or lpm:LP6_0860

6. 3-oxo-5,6-dehydrosuberyl-CoA thiolase (rxn38535_c), EC 2.3.1.16
   (5Z)-7-carboxy-3-oxohept-5-enoyl-CoA + CoA <-> Acetyl-CoA + 5-Carboxy-2-pentenoyl-CoA  (cytosol)
   Genes: nfa:NFA_41970

7. Succinyl-CoA:acetyl-CoA C-acyltransferase (rxn00598_c), EC 2.3.1.-, 2.3.1.16, 2.3.1.174
   Acetyl-CoA + Succinyl-CoA <-> 3-Oxoadipyl-CoA + CoA  (cytosol)
   Genes: lpf:lpl1306

8. 3-Hydroxyadipyl-Coa Dehydrogenase (rxn37809_c), EC 1.1.1.157, 1.1.1.35
   NAD + (3S)-3-Hydroxyadipyl-CoA <-> 3-Oxoadipyl-CoA + NADH + H+  (cytosol)
   Genes: lpc:LPC_1023 or lph:LPV_2235

9. Phenylpropanoate:NAD+ delta2-oxidoreductase (rxn01610_c), EC 1.3.1.31
   NADH + H+ + (E)-Cinnamate <-> Phenylpropanoate + NAD  (cytosol)
   Genes: cck:Ccar_03860

10. 3-phenylpropanoate,NADH:oxygen oxidoreductase (2,3-hydroxylating) (rxn04597_c), EC 1.14.12.19
   Phenylpropanoate + NADH + O2 + H+ -> cis-3-(3-carboxyethyl)-3,5-cyclohexadiene-1,2-diol + NAD  (cytosol)
   Genes: mhd:Marky_1898 or sauo:BV401_13670

11. Caffeoyl-CoA O-methyltransferase (rxn33688_c), EC 2.1.1.104
   Caffeoyl-CoA + S-Adenosyl-L-methionine <-> Feruloyl-CoA + S-Adenosyl-homocysteine + H+  (cytosol)
   Genes: npu:Npun_R3683

12. 4-Hydroxy-2-Oxopentanoate Pyruvate-Lyase (Acetaldehyde-Forming) (rxn00540_c), EC 4.1.3.39
   Pyruvate + Acetaldehyde <-> 4-Hydroxy-2-oxovalerate  (cytosol)
   Genes: lpf:lpl2608

13. 2-(1,2-Epoxy-1,2-Dihydrophenyl)Acetyl-Coa Isomerase (rxn16678_c), EC 5.3.3.18
   2-Oxepin-2(3H)-ylideneacetyl-CoA -> 2-(1,2-Epoxy-1,2-dihydrophenyl)acetyl-CoA  (cytosol)
   Genes: nfa:NFA_41970

14. Phenylacetate-Coa Ligase (rxn30045_c), EC 6.2.1.30
   ATP + PACT + CoA -> PPi + AMP + Phenylacetyl-CoA + 2 H+  (cytosol)
   Genes: eah:FA04_09495 or dalk:DSCA_28400 or dwd:DSCW_47150 or dba:Dbac_1405 or hau:Haur_0374

15. Phenylacetyl-Coa:Oxygen Oxidoreductase (1,2-Epoxidizing) (rxn16679_c), EC 1.14.13.149
   NADPH + O2 + H+ + Phenylacetyl-CoA -> 2-(1,2-Epoxy-1,2-dihydrophenyl)acetyl-CoA + H2O + NADP  (cytosol)
   Genes: bbd:Belba_3675 or pof:GS400_12190

16. L-Phenylalanine,Tetrahydrobiopterin:Oxygen Oxidoreductase (4-Hydroxylating) (rxn01315_c), EC 1.14.16.1
   O2 + L-Phenylalanine + Tetrahydrobiopterin -> L-Tyrosine + Dihydrobiopterin + H2O  (cytosol)
   Genes: lph:LPV_2990

17. L-Phenylalanine:Oxygen Oxidoreductase (Decarboxylating) (rxn32630_c), EC 1.11.1.21, 1.11.1.7, 1.13.12.9
   O2 + L-Phenylalanine -> 2-Phenylacetamide + H2O + CO2  (cytosol)
   Genes: lph:LPV_0275 or lpc:LPC_2090

18. 2-phenylacetamide amidohydrolase (rxn32389_c), EC 3.5.1.4
   H2O + H+ + 2-Phenylacetamide <-> NH3 + PACT  (cytosol)
   Genes: lagg:B0E33_10030 or lpn:lpg2852 or lpn:lpg2355

19. Phenylalanine Transaminase (rxn38254_c), EC 2.6.1.1, 2.6.1.5, 2.6.1.57
   L-Glutamate + Phenylpyruvate <-> 2-Oxoglutarate + L-Phenylalanine  (cytosol)
   Genes: lph:LPV_2300 or lpf:lpl0073 or lpf:lpl1206 or lpf:lpl2454 or mdv:C5Q96_00430

20. D-Phenylalanine:2-oxoglutarate aminotransferase (rxn01156_c), EC 2.6.1.21
   D-Phenylalanine + 2-Oxoglutarate <-> Phenylpyruvate + D-Glutamate  (cytosol)
   Genes: lph:LPV_1642

21. Phenylpyruvate Dioxygenase (rxn38314_c), EC 1.13.11.27
   O2 + Phenylpyruvate -> 2-Hydroxyphenylacetate + CO2  (cytosol)
   Genes: lpc:LPC_1747